AGORA2 Lactococcus lactis subsp lactis IO 1, a genome-scale metabolic model of Lactococcus lactis subsp lactis IO 1: subsystems with one or two reactions
Reactions are grouped by the subsystem they have in other AGORA2 strains.

Benzoate degradation
- 2-Hydroxymuconate ⇌ 4-Oxalocrotonate in the cytoplasm. 4-oxalocrotonate tautomerase (EC 5.3.2.6), encoded by LILO_RS02525.
- 2-Carboxy-2,5-dihydro-5-oxofuran-2-acetate + H+ → 5-Oxo-4,5-dihydrofuran-2-acetate + CO2 in the cytoplasm. 4-carboxymuconolactone decarboxylase (EC 4.1.1.44), encoded by LILO_RS07580 or LILO_RS10195.

Aminobenzoate degradation
- 4-nitrophenyl phosphate(2-) + H2O → H+ + phosphate + 4-Hydroxynitrobenzene, p-Nitrophenol in the cytoplasm. 4-Nitrophenyl phosphate phosphohydrolase (EC 3.1.3.1, 3.1.3.2, 3.1.3.41), encoded by LILO_RS03475.

Biotin metabolism
- Holocarboxylase (biotin covalent bound to Lys residue of apoC) + ATP + Bicarbonate → ADP + Carboxybiotin-carboxyl-carrier protein + H+ + phosphate in the cytoplasm. biotin-carboxyl-carrier-protein:carbon-dioxide ligase (ADP-forming), encoded by LILO_RS03790 and unknown gene and LILO_RS09120 and LILO_RS03780.

Plant polysaccharide degradation
- Chitin + H2O → N-acetyl-D-glucosamine in the extracellular. Chitin degradation, assumed extracellular, no gene assigned.
- 4 H2O + Xylooligosaccharide, xylotetraose → 4 aldehydo-D-xylose in the cytoplasm. Xylotetraose degradation, no gene assigned.

Nucleotide sugar metabolism
- dTTP + D-Glucose 1-phosphate + H+ → dTDP-glucose(2-) + Diphosphate in the cytoplasm. Glucose-1-Phosphate Thymidylyltransferase (EC 2.7.7.24), encoded by LILO_RS00855.
- dTDP-glucose(2-) → dTDP-4-dehydro-6-deoxy-alpha-D-glucose(2-) + H2O in the cytoplasm. DTDPglucose 4, 6-Dehydratase (EC 4.2.1.46), encoded by LILO_RS00875.

tRNA Charging
- L-Glutamyl-tRNA(Glu) + H+ + NADPH → L-Glutamate 1-semialdehyde + NADP+ + tRNA (Glu) in the cytoplasm. glutamyl-tRNA reductase (EC 1.2.1.70), no gene assigned.
- ATP + L-glutamate + tRNA (Glu) → AMP + L-Glutamyl-tRNA(Glu) + Diphosphate in the cytoplasm. Glutamyl-tRNA synthetase (EC 6.1.1.17), encoded by LILO_RS10580.

Miscellaneous
- CO2 + H2O ⇌ H+ + Bicarbonate in the cytoplasm. Carboxylic Acid Dissociation (EC 4.2.1.1), no gene assigned.

Selenoamino acid metabolism
- H2O + selenomethionine ⇌ 2-Oxobutanoate + Methaneselenol + Ammonium in the cytoplasm. Cystathionine Gamma-Lyase (EC 4.4.1.1), encoded by 1046624.4.751.peg.

Biosynthesis of siderophore group nonribosomal peptides
- H2O + Isochorismate → 2,3-Dihydro-2,3-dihydroxybenzoate + Pyruvate in the cytoplasm. isochorismatase (EC 3.3.2.1), encoded by LILO_RS10585.

Oxidative phosphorylation
- H2O + Diphosphate → H+ + 2 phosphate in the cytoplasm. Inorganic Diphosphatase (EC 3.6.1.1), encoded by LILO_RS09285 or LILO_RS02690.

Others
- NADP+ + Protein dithiol ⇌ H+ + NADPH + Protein disulfide in the cytoplasm. NADPH protein-disulfide oxidoreductase, encoded by LILO_RS06170.
- H2O + Peptide-L-methionine + Oxidized thioredoxin ⇌ Peptide-L-methionine (R)-S-oxide + Reduced thioredoxin in the cytoplasm. Peptide-methionine thioredoxin-disulfide S-oxidoreductase, encoded by LILO_RS00830.

Lipoate metabolism
- ATP + Lipoate ⇌ lipoyl-AMP(1-) + Diphosphate in the cytoplasm. RE1944 (EC 2.3.1.65), encoded by LILO_RS00230.

ROS detoxification
- 2 H+ + 2 superoxide → Hydrogen peroxide + O2 in the cytoplasm. Superoxide Dismutase (EC 1.15.1.1), encoded by LILO_RS01960.
- Hydrogen peroxide + Reduced thioredoxin → 2 H2O + Oxidized thioredoxin in the cytoplasm. hydrogen peroxide reductase (thioredoxin) (EC 1.11.1.7), encoded by LILO_RS08410.

Lipopolysaccharide biosynthesis
- dTDP-4-dehydro-6-deoxy-L-mannose(2-) + H+ + NADPH ⇌ dTDP-L-rhamnose + NADP+ in the cytoplasm. dTDP-4-dehydrorhamnose reductase, reversible (EC 1.1.1.133), encoded by LILO_RS00885.

Sulfur metabolism
- H+ + NADPH + Oxidized thioredoxin ⇌ NADP+ + Reduced thioredoxin in the cytoplasm. Thioredoxin reductase (EC 1.8.1.9), encoded by LILO_RS08425 or LILO_RS04675.

Glyoxylate and dicarboxylate metabolism
- 2-Hydroxy-3-oxopropanoate + H+ + NADH → D-glycerate + NAD+ in the cytoplasm. tartronate semialdehyde reductase irreversible, encoded by LILO_RS11365.
- 2-Hydroxy-3-oxopropanoate + H+ + NADPH ⇌ D-glycerate + NADP+ in the cytoplasm. tartronate semialdehyde reductase, NADP (EC 1.1.1.60), encoded by LILO_RS11365.